A KEGG organism pathway
Organism: Hydrogenophaga sp. PAMC20947 (Prokaryotes > Bacteria > Betaproteobacteria > Hydrogenophaga)
Derived from the reference map by orthology, which does not show that the pathway is active here.

Reactions:
  (2E)-3-[(3aS,4S,5R,7aS)-5-Hydroxy-7a-methyl-1-oxooctahydro-1H-inden-4-yl]prop-2-enoyl-CoA => 3-[(3aS,4S,5R,7aS)-5-Hydroxy-7a-methyl-1-oxooctahydro-1H-inden-4-yl]-3-hydroxypropanoyl-CoA. (2E)-3-[(3aS,4S,5R,7aS)-5-Hydroxy-7a-methyl-1-oxooctahydro-1H-inden-4-yl]prop-2-enoyl-CoA + H2O <=> 3-[(3aS,4S,5R,7aS)-5-Hydroxy-7a-methyl-1-oxooctahydro-1H-inden-4-yl]-3-hydroxypropanoyl-CoA (R13477, EC 4.2.1.-). Catalysed by enoyl-CoA hydratase: E5678_21025.
  3-[(3aS,4S,5R,7aS)-5-Hydroxy-7a-methyl-1-oxooctahydro-1H-inden-4-yl]-3-oxopropanoyl-CoA => Acetyl-CoA + (3aS,4S,5R,7aS)-5-Hydroxy-7a-methyl-1-oxooctahydro-1H-indene-4-carboxyl-CoA. 3-[(3aS,4S,5R,7aS)-5-Hydroxy-7a-methyl-1-oxooctahydro-1H-inden-4-yl]-3-oxopropanoyl-CoA + CoA <=> (3aS,4S,5R,7aS)-5-Hydroxy-7a-methyl-1-oxooctahydro-1H-indene-4-carboxyl-CoA + Acetyl-CoA (R13479, EC 2.3.1.16). Catalysed by acetyl-CoA acyltransferase: E5678_10860, E5678_10945, E5678_20035.
  9-Carboxy-6-methyl-3,7-dioxononanoyl-CoA => Acetyl-CoA + 7-Carboxy-4-methyl-5-oxoheptanoyl-CoA. 9-Carboxy-6-methyl-3,7-dioxononanoyl-CoA + CoA <=> 7-Carboxy-4-methyl-5-oxoheptanoyl-CoA + Acetyl-CoA (R13483, EC 2.3.1.16). Catalysed by acetyl-CoA acyltransferase: E5678_10860, E5678_10945, E5678_20035.
  3,24-Dioxocholest-4-en-26-oyl-CoA => Propanoyl-CoA + 3-Oxochol-4-en-24-oyl-CoA. 3,24-Dioxocholest-4-en-26-oyl-CoA + CoA <=> 3-Oxochol-4-en-24-oyl-CoA + Propanoyl-CoA (R13467, EC 2.3.1.16). Catalysed by acetyl-CoA acyltransferase: E5678_10860, E5678_10945, E5678_20035.
  3,22-Dioxochol-4-en-24-oyl-CoA => Acetyl-CoA + 3-Oxopregnene-20-carboxyl-CoA. 3,22-Dioxochol-4-en-24-oyl-CoA + CoA <=> 3-Oxopregnene-20-carboxyl-CoA + Acetyl-CoA (R13471, EC 2.3.1.16). Catalysed by acetyl-CoA acyltransferase: E5678_10860, E5678_10945, E5678_20035.

Name of this pathway: Steroid degradation - Hydrogenophaga sp. PAMC20947
KEGG pathway hyc00984
Class: Metabolism > Xenobiotics biodegradation and metabolism
